A KEGG organism pathway
Organism: Tuber melanosporum (Eukaryotes > Fungi > Ascomycetes > Pezizomycetes)
Derived from the reference map by orthology, which does not show that the pathway is active here.

Reaction sequence 1
Step 1: Pyruvate => (S)-2-Acetolactate. (S)-2-Acetolactate + CO2 <=> 2 Pyruvate (R00226, EC 2.2.1.6). Catalysed by acetolactate synthase I/II/III large subunit: GSTUM_00009396001; acetolactate synthase I/III small subunit: GSTUM_00003893001.
Step 2: (S)-2-Acetolactate <=> 3-Hydroxy-3-methyl-2-oxobutanoic acid (R05071, EC 1.1.1.86). Catalysed by ketol-acid reductoisomerase: GSTUM_00011835001.
Step 3: 3-Hydroxy-3-methyl-2-oxobutanoic acid => (R)-2,3-Dihydroxy-3-methylbutanoate. (R)-2,3-Dihydroxy-3-methylbutanoate + NADP+ <=> 3-Hydroxy-3-methyl-2-oxobutanoic acid + NADPH + H+ (R04440, EC 1.1.1.86). Catalysed by ketol-acid reductoisomerase: GSTUM_00011835001.
Alternative to steps 2-3: (S)-2-Acetolactate => (R)-2,3-Dihydroxy-3-methylbutanoate. (R)-2,3-Dihydroxy-3-methylbutanoate + NADP+ <=> (S)-2-Acetolactate + NADPH + H+ (R04439, EC 1.1.1.86). Catalysed by ketol-acid reductoisomerase: GSTUM_00011835001.
Step 4: (R)-2,3-Dihydroxy-3-methylbutanoate => 3-Methyl-2-oxobutanoic acid. (R)-2,3-Dihydroxy-3-methylbutanoate <=> 3-Methyl-2-oxobutanoic acid + H2O (R04441, EC 4.2.1.9). Catalysed by dihydroxy-acid dehydratase: GSTUM_00007244001, GSTUM_00010247001.
Step 5: 3-Methyl-2-oxobutanoic acid <=> L-Valine. L-Valine + 2-Oxoglutarate <=> 3-Methyl-2-oxobutanoic acid + L-Glutamate (R01214, EC 2.6.1.42). Catalysed by branched-chain amino acid aminotransferase: GSTUM_00000969001, GSTUM_00003754001, GSTUM_00011000001.
Step 6: New starting compound: 2-Oxobutanoate => (S)-2-Aceto-2-hydroxybutanoate. Pyruvate + 2-Oxobutanoate <=> (S)-2-Aceto-2-hydroxybutanoate + CO2 (R08648, EC 2.2.1.6). Catalysed by acetolactate synthase I/II/III large subunit: GSTUM_00009396001; acetolactate synthase I/III small subunit: GSTUM_00003893001.
Step 7: (S)-2-Aceto-2-hydroxybutanoate <=> (R)-3-Hydroxy-3-methyl-2-oxopentanoate (R05069, EC 1.1.1.86). Catalysed by ketol-acid reductoisomerase: GSTUM_00011835001.
Step 8: (R)-3-Hydroxy-3-methyl-2-oxopentanoate => (R)-2,3-Dihydroxy-3-methylpentanoate. (R)-2,3-Dihydroxy-3-methylpentanoate + NADP+ <=> (R)-3-Hydroxy-3-methyl-2-oxopentanoate + NADPH + H+ (R05068, EC 1.1.1.86). Catalysed by ketol-acid reductoisomerase: GSTUM_00011835001.
Step 9: (R)-2,3-Dihydroxy-3-methylpentanoate => (S)-3-Methyl-2-oxopentanoic acid. (R)-2,3-Dihydroxy-3-methylpentanoate <=> (S)-3-Methyl-2-oxopentanoic acid + H2O (R05070, EC 4.2.1.9). Catalysed by dihydroxy-acid dehydratase: GSTUM_00007244001, GSTUM_00010247001.
Step 10: (S)-3-Methyl-2-oxopentanoic acid <=> L-Isoleucine. L-Isoleucine + 2-Oxoglutarate <=> (S)-3-Methyl-2-oxopentanoic acid + L-Glutamate (R02199, EC 2.6.1.42). Catalysed by branched-chain amino acid aminotransferase: GSTUM_00000969001, GSTUM_00003754001, GSTUM_00011000001.

Reaction sequence 2
Step 1: Oxaloacetate + Acetyl-CoA => Citrate. Citrate + CoA <=> Acetyl-CoA + H2O + Oxaloacetate (R00351, EC 2.3.3.1, 2.3.3.5). Catalysed by citrate synthase: GSTUM_00002237001, GSTUM_00004657001, GSTUM_00006485001.
Step 2: Citrate => Isocitrate. Citrate <=> cis-Aconitate + H2O (R01325, EC 4.2.1.3). Catalysed by aconitate hydratase: GSTUM_00006278001. Then: Isocitrate <=> cis-Aconitate + H2O (R01900, EC 4.2.1.3). Catalysed by aconitate hydratase: GSTUM_00006278001. Alternatively: Citrate <=> Isocitrate (R01324, EC 4.2.1.3). Catalysed by aconitate hydratase: GSTUM_00006278001.
Step 3: Isocitrate => 2-Oxoglutarate. Isocitrate + NADP+ <=> Oxalosuccinate + NADPH + H+ (R01899, EC 1.1.1.42). Catalysed by isocitrate dehydrogenase: GSTUM_00011853001. Then: Oxalosuccinate <=> 2-Oxoglutarate + CO2 (R00268, EC 1.1.1.42). Catalysed by isocitrate dehydrogenase: GSTUM_00011853001. Alternatively: Isocitrate + NADP+ <=> 2-Oxoglutarate + CO2 + NADPH + H+ (R00267, EC 1.1.1.42). Catalysed by isocitrate dehydrogenase: GSTUM_00011853001. Alternatively: Isocitrate + NAD+ <=> 2-Oxoglutarate + CO2 + NADH + H+ (R00709, EC 1.1.1.41). Catalysed by isocitrate dehydrogenase (NAD+): GSTUM_00004106001, GSTUM_00009134001.

Reaction sequence 3
Step 1: L-Glutamate => N-Acetyl-L-glutamate. Acetyl-CoA + L-Glutamate <=> CoA + N-Acetyl-L-glutamate (R00259, EC 2.3.1.1). Catalysed by amino-acid N-acetyltransferase: GSTUM_00002507001; glutamate N-acetyltransferase / amino-acid N-acetyltransferase: GSTUM_00005230001.
Step 2: N-Acetyl-L-glutamate => N-Acetyl-L-glutamate 5-phosphate. ATP + N-Acetyl-L-glutamate <=> ADP + N-Acetyl-L-glutamate 5-phosphate (R02649, EC 2.7.2.8). Catalysed by N-acetyl-gamma-glutamyl-phosphate reductase / acetylglutamate kinase: GSTUM_00004655001.
Step 3: N-Acetyl-L-glutamate 5-phosphate => N-Acetyl-L-glutamate 5-semialdehyde. N-Acetyl-L-glutamate 5-semialdehyde + Orthophosphate + NADP+ <=> N-Acetyl-L-glutamate 5-phosphate + NADPH + H+ (R03443, EC 1.2.1.38). Catalysed by N-acetyl-gamma-glutamyl-phosphate reductase / acetylglutamate kinase: GSTUM_00004655001.
Step 4: N-Acetyl-L-glutamate 5-semialdehyde => N-Acetylornithine. N-Acetylornithine + 2-Oxoglutarate <=> N-Acetyl-L-glutamate 5-semialdehyde + L-Glutamate (R02283, EC 2.6.1.11). Catalysed by acetylornithine aminotransferase: GSTUM_00008176001.
Step 5: N-Acetylornithine => L-Ornithine. N-Acetylornithine + H2O <=> Acetate + L-Ornithine (R00669, EC 3.5.1.16). Catalysed by acetylornithine deacetylase: GSTUM_00002523001. Alternatively: N-Acetylornithine + L-Glutamate <=> L-Ornithine + N-Acetyl-L-glutamate (R02282, EC 2.3.1.35). Catalysed by glutamate N-acetyltransferase / amino-acid N-acetyltransferase: GSTUM_00005230001.

Reaction sequence 4
Step 1: 2-Oxoglutarate + Acetyl-CoA => (R)-2-Hydroxybutane-1,2,4-tricarboxylate. Acetyl-CoA + H2O + 2-Oxoglutarate <=> (R)-2-Hydroxybutane-1,2,4-tricarboxylate + CoA (R00271, EC 2.3.3.14). Catalysed by homocitrate synthase: GSTUM_00009173001.
Step 2: (R)-2-Hydroxybutane-1,2,4-tricarboxylate => (Z)-But-1-ene-1,2,4-tricarboxylate. (R)-2-Hydroxybutane-1,2,4-tricarboxylate <=> (Z)-But-1-ene-1,2,4-tricarboxylate + H2O (R03444, EC 4.2.1.-). Catalysed by homoaconitase: GSTUM_00003967001.
Step 3: (Z)-But-1-ene-1,2,4-tricarboxylate => Homoisocitrate. Homoisocitrate <=> (Z)-But-1-ene-1,2,4-tricarboxylate + H2O (R04371, EC 4.2.1.36). Catalysed by homoaconitate hydratase: GSTUM_00011608001.
Step 4: Homoisocitrate => 2-Oxoadipate. Homoisocitrate + NAD+ <=> 2-Oxoadipate + CO2 + NADH + H+ (R01934, EC 1.1.1.87). Catalysed by homoisocitrate dehydrogenase: GSTUM_00011274001.

Reaction sequence 5
Step 1: 3-Methyl-2-oxobutanoic acid + Acetyl-CoA => alpha-Isopropylmalate. alpha-Isopropylmalate + CoA <=> Acetyl-CoA + 3-Methyl-2-oxobutanoic acid + H2O (R01213, EC 2.3.3.13). Catalysed by 2-isopropylmalate synthase: GSTUM_00008878001.
Step 2: alpha-Isopropylmalate => (2R,3S)-3-Isopropylmalate. alpha-Isopropylmalate <=> 2-Isopropylmaleate + H2O (R03968, EC 4.2.1.33). Catalysed by 3-isopropylmalate dehydratase: GSTUM_00006413001. Then: (2R,3S)-3-Isopropylmalate <=> 2-Isopropylmaleate + H2O (R04001, EC 4.2.1.33). Catalysed by 3-isopropylmalate dehydratase: GSTUM_00006413001.
Step 3: (2R,3S)-3-Isopropylmalate => 4-Methyl-2-oxopentanoate. (2R,3S)-3-Isopropylmalate + NAD+ <=> (2S)-2-Isopropyl-3-oxosuccinate + NADH + H+ (R04426, EC 1.1.1.85). Catalysed by 3-isopropylmalate dehydrogenase: GSTUM_00006378001. Then: 4-Methyl-2-oxopentanoate + CO2 <=> (2S)-2-Isopropyl-3-oxosuccinate (R01652). Non-enzymatic.

Further reactions
D-erythro-3-Methylmalate => 2-Oxobutanoate. 2-Oxobutanoate + CO2 + NADH + H+ <=> D-erythro-3-Methylmalate + NAD+ (R00994, EC 1.1.1.85). Catalysed by 3-isopropylmalate dehydrogenase: GSTUM_00006378001.
4-Phospho-L-aspartate => L-Aspartate 4-semialdehyde. L-Aspartate 4-semialdehyde + Orthophosphate + NADP+ <=> 4-Phospho-L-aspartate + NADPH + H+ (R02291, EC 1.2.1.11). Catalysed by aspartate-semialdehyde dehydrogenase: GSTUM_00010677001.
Links 2-Oxoglutarate + L-Phenylalanine and L-Glutamate + Phenylpyruvate. L-Phenylalanine + 2-Oxoglutarate <=> Phenylpyruvate + L-Glutamate (R00694, EC 2.6.1.1, 2.6.1.5, 2.6.1.57). Catalysed by aromatic amino acid aminotransferase I / 2-aminoadipate transaminase: GSTUM_00008805001; aspartate aminotransferase, cytoplasmic: GSTUM_00006350001; aspartate aminotransferase, mitochondrial: GSTUM_00003243001.
Links 2-Oxoglutarate + L-Tyrosine and L-Glutamate + 3-(4-Hydroxyphenyl)pyruvate. L-Tyrosine + 2-Oxoglutarate <=> 3-(4-Hydroxyphenyl)pyruvate + L-Glutamate (R00734, EC 2.6.1.1, 2.6.1.5, 2.6.1.57). Catalysed by aromatic amino acid aminotransferase I / 2-aminoadipate transaminase: GSTUM_00008805001; aspartate aminotransferase, cytoplasmic: GSTUM_00006350001; aspartate aminotransferase, mitochondrial: GSTUM_00003243001.
2-Oxoglutarate => Succinyl-CoA. 2-Oxoglutarate + CoA + NAD+ <=> Succinyl-CoA + CO2 + NADH + H+ (R08549, EC 1.2.1.105). Catalysed by 2-oxoglutarate dehydrogenase E1 component: GSTUM_00000661001; dihydrolipoyl dehydrogenase: GSTUM_00007439001; 2-oxoglutarate dehydrogenase E2 component (dihydrolipoamide succinyltransferase): GSTUM_00000274001.
Homoisocitrate => Oxaloglutarate. Homoisocitrate + NAD+ <=> Oxaloglutarate + NADH + H+ (R04862, EC 1.1.1.87). Catalysed by homoisocitrate dehydrogenase: GSTUM_00011274001.
Oxaloglutarate => 2-Oxoadipate. Oxaloglutarate <=> 2-Oxoadipate + CO2 (R01936, EC 1.1.1.87). Catalysed by homoisocitrate dehydrogenase: GSTUM_00011274001.
2-Oxoadipate => Glutaryl-CoA. 2-Oxoadipate + CoA + NAD+ <=> Glutaryl-CoA + CO2 + NADH + H+ (R01933, EC 1.2.1.-). Catalysed by dihydrolipoyl dehydrogenase: GSTUM_00007439001; 2-oxoglutarate dehydrogenase E2 component (dihydrolipoamide succinyltransferase): GSTUM_00000274001.
2-Oxoadipate <=> L-2-Aminoadipate. L-2-Aminoadipate + 2-Oxoglutarate <=> 2-Oxoadipate + L-Glutamate (R01939, EC 2.6.1.39). Catalysed by aromatic amino acid aminotransferase I / 2-aminoadipate transaminase: GSTUM_00008805001.
Pyruvate => Acetyl-CoA. Pyruvate + CoA + NAD+ <=> Acetyl-CoA + CO2 + NADH + H+ (R00209, EC 1.2.1.104). Catalysed by pyruvate dehydrogenase E1 component subunit alpha: GSTUM_00002455001; pyruvate dehydrogenase E1 component subunit beta: GSTUM_00007537001; dihydrolipoyl dehydrogenase: GSTUM_00007439001; pyruvate dehydrogenase E2 component (dihydrolipoyllysine-residue acetyltransferase): GSTUM_00001753001.
3-Methyl-2-oxobutanoic acid => 2-Methylpropanoyl-CoA. 3-Methyl-2-oxobutanoic acid + CoA + NAD+ <=> 2-Methylpropanoyl-CoA + CO2 + NADH + H+ (R01210, EC 1.2.1.25). Catalysed by 2-oxoisovalerate dehydrogenase E1 component subunit alpha: GSTUM_00006975001; 2-oxoisovalerate dehydrogenase E1 component subunit beta: GSTUM_00000127001; dihydrolipoyl dehydrogenase: GSTUM_00007439001; 2-oxoisovalerate dehydrogenase E2 component (dihydrolipoyl transacylase): GSTUM_00003265001.
2-Oxobutanoate <=> (S)-2-Aminobutanoate. (S)-2-Aminobutanoate + 2-Oxoglutarate <=> 2-Oxobutanoate + L-Glutamate (R10991, EC 2.6.1.42). Catalysed by branched-chain amino acid aminotransferase: GSTUM_00000969001, GSTUM_00003754001, GSTUM_00011000001.
(S)-3-Methyl-2-oxopentanoic acid => (S)-2-Methylbutanoyl-CoA. (S)-3-Methyl-2-oxopentanoic acid + CoA + NAD+ <=> (S)-2-Methylbutanoyl-CoA + CO2 + NADH + H+ (R03171, EC 1.2.1.25). Catalysed by 2-oxoisovalerate dehydrogenase E1 component subunit alpha: GSTUM_00006975001; 2-oxoisovalerate dehydrogenase E1 component subunit beta: GSTUM_00000127001; dihydrolipoyl dehydrogenase: GSTUM_00007439001; 2-oxoisovalerate dehydrogenase E2 component (dihydrolipoyl transacylase): GSTUM_00003265001.
Oxaloacetate <=> L-Aspartate. L-Aspartate + 2-Oxoglutarate <=> Oxaloacetate + L-Glutamate (R00355, EC 2.6.1.1). Catalysed by aspartate aminotransferase, cytoplasmic: GSTUM_00006350001; aspartate aminotransferase, mitochondrial: GSTUM_00003243001.
alpha-Isopropylmalate => (2R,3S)-3-Isopropylmalate. (2R,3S)-3-Isopropylmalate <=> alpha-Isopropylmalate (R10170, EC 4.2.1.33). Catalysed by 3-isopropylmalate dehydratase: GSTUM_00006413001.
(2R,3S)-3-Isopropylmalate => 4-Methyl-2-oxopentanoate. (2R,3S)-3-Isopropylmalate + NAD+ <=> 4-Methyl-2-oxopentanoate + CO2 + NADH + H+ (R10052, EC 1.1.1.85). Catalysed by 3-isopropylmalate dehydrogenase: GSTUM_00006378001.
4-Methyl-2-oxopentanoate <=> L-Leucine. L-Leucine + 2-Oxoglutarate <=> 4-Methyl-2-oxopentanoate + L-Glutamate (R01090, EC 2.6.1.42). Catalysed by branched-chain amino acid aminotransferase: GSTUM_00000969001, GSTUM_00003754001, GSTUM_00011000001.
4-Methyl-2-oxopentanoate => 3-Methylbutanoyl-CoA. 4-Methyl-2-oxopentanoate + CoA + NAD+ <=> 3-Methylbutanoyl-CoA + CO2 + NADH + H+ (R01651, EC 1.2.1.25). Catalysed by 2-oxoisovalerate dehydrogenase E1 component subunit alpha: GSTUM_00006975001; 2-oxoisovalerate dehydrogenase E1 component subunit beta: GSTUM_00000127001; dihydrolipoyl dehydrogenase: GSTUM_00007439001; 2-oxoisovalerate dehydrogenase E2 component (dihydrolipoyl transacylase): GSTUM_00003265001.
L-Alanine <=> Pyruvate. L-Alanine + Glyoxylate <=> Pyruvate + Glycine (R00369, EC 2.6.1.44). Catalysed by alanine-glyoxylate transaminase / serine-glyoxylate transaminase / serine-pyruvate transaminase: GSTUM_00011761001.
Links 2-Oxo-5-methylthiopentanoic acid and Homomethionine. 2-Oxo-5-methylthiopentanoic acid + L-Amino acid <=> Homomethionine + 2-Oxo acid (R08622, EC 2.6.1.-). Catalysed by branched-chain amino acid aminotransferase: GSTUM_00000969001, GSTUM_00003754001, GSTUM_00011000001.
Links 2-Oxo-6-methylthiohexanoic acid and Dihomomethionine. 2-Oxo-6-methylthiohexanoic acid + L-Amino acid <=> Dihomomethionine + 2-Oxo acid (R08626, EC 2.6.1.-). Catalysed by branched-chain amino acid aminotransferase: GSTUM_00000969001, GSTUM_00003754001, GSTUM_00011000001.

Name of this pathway: 2-Oxocarboxylic acid metabolism - Tuber melanosporum
KEGG pathway tml01210
Class: Pathway map

2-Oxocarboxylic acids, also called 2-oxo acids and alpha-keto acids, are the most elementary set of metabolites that includes pyruvate (2-oxopropanoate), 2-oxobutanoate, oxaloacetate (2-oxosuccinate) and 2-oxoglutarate. This diagram illustrates the architecture of chain extension and modification reaction modules for 2-oxocarboxylic acids. The chain extension module RM001 is a tricarboxylic pathway where acetyl-CoA derived carbon is used to extend the chain length by one. The chain modification modules RM002 (including RM032) and RM033, together with a reductive amination step (RC00006 or RC00036), generate basic and branched-chain amino acids, respectively. The modification module RM030 is used in the biosynthesis of glucosinolates, a class of plant secondary metabolites, for conversion to oxime followed by addition of thio-glucose moiety. Furthermore, the chain extension from 2-oxoadipate to 2-oxosuberate is followed by coenzyme B biosynthesis in methonogenic archaea.

Modules complete in this genome
Valine/isoleucine biosynthesis, pyruvate => valine / 2-oxobutanoate => isoleucine (M00019)
Ornithine biosynthesis, glutamate => ornithine (M00028)
Citrate cycle, first carbon oxidation, oxaloacetate => 2-oxoglutarate (M00010)
Citrate cycle, second carbon oxidation, 2-oxoglutarate => oxaloacetate (M00011)
Lysine biosynthesis, 2-oxoglutarate => 2-oxoadipate (M00433)
Leucine biosynthesis, 2-oxoisovalerate => 2-oxoisocaproate (M00432)
Pyruvate oxidation, pyruvate => acetyl-CoA (M00307)

Related pathways
Citrate cycle (TCA cycle); Arginine biosynthesis; Alanine, aspartate and glutamate metabolism; Glycine, serine and threonine metabolism; Cysteine and methionine metabolism; Valine, leucine and isoleucine biosynthesis; Lysine biosynthesis; Lysine degradation; Pyruvate metabolism; Propanoate metabolism; Methane metabolism
